Taurine and hypotaurine metabolism in Streptococcus mutans LJ23
Subsystem of Path2Models BMID000000142231, a genome-scale metabolic model of Streptococcus mutans LJ23. It holds 4 reactions and 6 genes.
The model assigns no subsystems; reactions are grouped by the KEGG pathway of their KEGG reaction, so a group may be only a fragment of its pathway. Arrows are two-way because the pipeline did not curate directions.

reaction | equation | compartment | EC | gene rule | PMID
acetyl-CoA:phosphate acetyltransferase | CoA + acetyl phosphate(2-) <=> acetyl-CoA(4-) + phosphate | intracellular | 2.3.1.8 | SMULJ23_0989 | -
ATP:acetate phosphotransferase | acetyl phosphate(2-) + ADP <=> acetate + ATP | intracellular | 2.7.2.1, 2.7.2.15 | SMULJ23_0201 | -
L-glutamate:NAD+ oxidoreductase (deaminating) | H2O + NAD(+) + L-glutamate <=> H(+) + NADH(2-) + NH4(+) + 2-oxoglutarate | intracellular | 1.4.1.2, 1.4.1.3, 1.4.1.4 | SMULJ23_1109 or SMULJ23_1610 or SMULJ23_1611 | -
L-Alanine:NAD+ oxidoreductase (deaminating) | H2O + L-alanine zwitterion + NAD(+) <=> H(+) + NADH(2-) + NH4(+) + pyruvate | intracellular | 1.4.1.1 | SMULJ23_0331 | -